A KEGG organism pathway
Organism: Bacillus amyloliquefaciens TA208 (Prokaryotes > Bacteria > Bacilli > Bacillus)
Projected from a reference pathway through KEGG orthologs, so not all of it need apply to this organism.

[Reactions]
  3-Oxo-OPC8-CoA => OPC6-CoA. OPC6-CoA + Acetyl-CoA <=> CoA + 3-Oxo-OPC8-CoA (R07891, EC 2.3.1.16). Catalysed by acetyl-CoA acyltransferase: fadA (BAMTA208_16610).
  3-Oxo-OPC6-CoA => OPC4-CoA. OPC4-CoA + Acetyl-CoA <=> CoA + 3-Oxo-OPC6-CoA (R07895, EC 2.3.1.16). Catalysed by acetyl-CoA acyltransferase: fadA.
  3-Oxo-OPC4-CoA => (+)-7-Isojasmonic acid CoA. (+)-7-Isojasmonic acid CoA + Acetyl-CoA <=> CoA + 3-Oxo-OPC4-CoA (R07899, EC 2.3.1.16). Catalysed by acetyl-CoA acyltransferase: fadA.

The pathway described above: alpha-Linolenic acid metabolism - Bacillus amyloliquefaciens TA208
KEGG pathway baz00592
Class: Metabolism > Lipid metabolism
